KBase model GCF_000287335.1: genome-scale metabolic model of secondary endosymbiont of Ctenarytaina eucalypti

The model has 773 reactions, 780 metabolites and 352 genes. Metabolites by compartment: cytosol 734, extracellular space 46.
The model file names no subsystems; reactions are grouped by the subsystem or pathway that their identifiers have in BiGG, VMH, KEGG or MetaCyc, so a group may be only a fragment of its pathway.

Subsystems (reactions, genes):
- Reactions with no subsystem: 188, 126
- Glycerophospholipid metabolism: 54, 9
- Exchange and demand reactions: 48, 0
- Purine metabolism: 35, 24
- Fatty acid biosynthesis: 29, 8
- Pyrimidine metabolism: 23, 21
- Transport: 22, 9
- Lipopolysaccharide biosynthesis: 18, 11
- Transport, Inner Membrane: 18, 7
- Porphyrin and chlorophyll metabolism: 17, 6
- Phenylalanine, tyrosine and tryptophan biosynthesis: 15, 5
- Glycolysis / Gluconeogenesis: 13, 11
- Terpenoid backbone biosynthesis: 12, 8
- Ubiquinone and other terpenoid-quinone biosynthesis: 12, 6
- Folate biosynthesis: 11, 5
- Pantothenate and CoA biosynthesis: 11, 7
- Nicotinate and nicotinamide metabolism: 11, 5
- Pentose phosphate pathway: 10, 9
- Lipopolysaccharide Biosynthesis / Recycling: 10, 1
- Riboflavin metabolism: 9, 6
- Glycine, serine and threonine metabolism: 9, 6
- Histidine metabolism: 9, 0
- Vitamin B6 metabolism: 8, 6
- Alanine, aspartate and glutamate metabolism: 8, 2
- Lysine biosynthesis: 7, 3
- Valine, leucine and isoleucine degradation: 7, 0
- Cysteine and methionine metabolism: 6, 4
- Arginine and proline metabolism: 6, 3
- Streptomycin biosynthesis: 6, 3
- Cofactor and Prosthetic Group Biosynthesis: 5, 2
- Peptidoglycan biosynthesis: 5, 2
- Citrate cycle (TCA cycle): 5, 2
- One carbon pool by folate: 5, 2
- Amino sugar and nucleotide sugar metabolism: 5, 4
- Thiamine metabolism: 5, 3
- Sulfur metabolism: 4, 3
- Inorganic Ion Transport and Metabolism: 4, 6
- Propanoate metabolism: 4, 2
- Glutathione metabolism: 3, 4
- Methane metabolism: 3, 2
- superpathway of chorismate metabolism: 3, 1
- D-Glutamine and D-glutamate metabolism: 3, 2
- beta-Alanine metabolism: 3, 1
- Valine, leucine and isoleucine biosynthesis: 3, 0
- D-Arginine and D-ornithine metabolism: 3, 0
- Cysteine Metabolism: 2, 3
- Lipid A-core biosynthesis (E. coli K-12): 2, 2
- Taurine and hypotaurine metabolism: 2, 2
- Inositol phosphate metabolism: 2, 1
- Carbon fixation in photosynthetic organisms: 2, 2
- Pentose and glucuronate interconversions: 2, 1
- Lysine degradation: 2, 1
- Biotin metabolism: 2, 2
- adenosylcobalamin biosynthesis II (aerobic): 2, 1
- D-Alanine metabolism: 2, 1
- Pyruvate metabolism: 2, 1
- Valine, leucine, and isoleucine metabolism: 2, 0
- Phenylalanine metabolism: 2, 0
- Caffeine metabolism: 2, 0
- Synthesis and degradation of ketone bodies: 2, 0
- Ascorbate and aldarate metabolism: 2, 0
- Benzoate degradation: 2, 0
- superpathway of (Kdo)2-lipid A biosynthesis: 1, 1
- (aminomethyl)phosphonate degradation: 1, 1
- Glycerolipid metabolism: 1, 1
- spermine and spermidine degradation I: 1, 1
- Transport, Vacuolar: 1, 0
- Purine and Pyrimidine Biosynthesis: 1, 1
- Teichoic acid biosynthesis: 1, 1
- superpathway of phospholipid biosynthesis I (bacteria): 1, 1
- Transport, periplasmatic: 1, 1
- Galactose metabolism: 1, 1
- superoxide radicals degradation: 1, 1
- Nitrogen metabolism: 1, 1
- Oxidoreduction of electron transfer metabolites: 1, 13
- rubber biosynthesis: 1, 1
- Fructose and mannose metabolism: 1, 1
- heterolactic fermentation: 1, 1
- ATP biosynthesis: 1, 5
- ophiobolin F biosynthesis: 1, 1
- Quinone Biosynthesis: 1, 1
- Oxidative Phosphorylation: 1, 4
- superpathway of cytosolic glycolysis (plants), pyruvate dehydrogenase and TCA cycle: 1, 2
- Channel-type facilitator: 1, 2
- Nucleotide Metabolism: 1, 1
- superpathway of histidine, purine, and pyrimidine biosynthesis: 1, 1
- Transport, Outer Membrane Porin: 1, 1
- Respiration: 1, 1
- sedoheptulose bisphosphate bypass: 1, 1
- superpathway of purine nucleotides de novo biosynthesis II: 1, 1
- pentose phosphate pathway (oxidative branch) I: 1, 1
- Aminobenzoate degradation: 1, 0
- Fatty Acid Degradation: 1, 0
- Transport, extracellular: 1, 0
- superpathway of branched chain amino acid biosynthesis: 1, 0
- Toluene degradation: 1, 0
- Lipids: 1, 0
- Xylene degradation: 1, 0
- L-lysine biosynthesis I: 1, 0
- long-chain fatty acid activation: 1, 0
- 1,2-propanediol biosynthesis from lactate (engineered): 1, 0
- Threonine and Lysine Metabolism: 1, 0
- Tyrosine metabolism: 1, 0
- Fatty acid synthesis: 1, 0
- Citric Acid Cycle: 1, 0
- Alternate Carbon Metabolism: 1, 0

Biomass reaction GramNegativeBiomass auto biomass: 35.5403 H2O + 40.1102 ATP + 0.00309647 NAD + 0.00309647 NADP + 0.00309647 CoA + 0.00309647 FAD + 0.00309647 Pyridoxal phosphate + 0.00309647 S-Adenosyl-L-methionine + 0.219088 L-Glutamate + 0.00309647 Heme + 0.00309647 Mn2+ + 0.50987 Glycine + 0.00309647 Zn2+ + 0.427934 L-Alanine + 0.135407 GTP + 0.285438 L-Lysine + 0.200831 L-Aspartate + 0.00309647 GSH + 0.00309647 Sulfate + 0.246697 L-Arginine + 0.0841036 CTP + 0.219088 L-Glutamine + 0.179456 L-Serine + 0.00309647 TPP + 0.00309647 Cu2+ + 0.127801 L-Methionine + 0.0908319 UTP + 0.00309647 Ca2+ + 0.0472019 L-Tryptophan + 0.154519 L-Phenylalanine + 0.120677 L-Tyrosine + 0.0761465 L-Cysteine + 0.00309647 Tetrahydrofolate + 0.00309647 Cl- + 0.375389 L-Leucine + 0.0181687 dATP + 0.00309647 Putrescine + 0.0792636 L-Histidine + 0.184355 L-Proline + 0.200831 L-Asparagine + 0.00309647 Co2+ + 0.352233 L-Valine + 0.211073 L-Threonine + 0.00309647 Calomide + 0.00309647 10-Formyltetrahydrofolate + 0.00309647 K+ + 0.00309647 Riboflavin + 0.0138749 dGTP + 0.00309647 Mg + 0.00309647 Spermidine + 0.241799 L-Isoleucine + 0.00309647 5-Methyltetrahydrofolate + 0.0138749 dCTP + 0.0181687 TTP + 0.00309647 Siroheme + 0.0250106 Bactoprenyl diphosphate + 0.00309647 Fe2+ + 0.00309647 fe3 + 0.00309647 ACP + 0.00309647 2-Demethylmenaquinone 8 + 0.0250106 core oligosaccharide lipid A + 0.00309647 Menaquinone 8 + 0.010648 phosphatidylethanolamine dioctadecanoyl + 0.010648 Phosphatidylglycerol dioctadecanoyl + 0.00309647 Ubiquinone-8 + 0.0250106 Peptidoglycan polymer (n subunits) + 0.010648 Diisoheptadecanoylphosphatidylethanolamine + 0.010648 Dianteisoheptadecanoylphosphatidylethanolamine + 0.010648 Diisoheptadecanoylphosphatidylglycerol + 0.010648 Dianteisoheptadecanoylphosphatidylglycerol + 0.010648 Stearoylcardiolipin (B. subtilis) + 0.010648 Isoheptadecanoylcardiolipin (B. subtilis) + 0.010648 Anteisoheptadecanoylcardiolipin (B. subtilis) + Protein biosynthesis + DNA replication + RNA transcription => 40 ADP + 39.9969 Phosphate + 0.484605 PPi + 40 H+ + 0.00309647 Dimethylbenzimidazole + 0.00309647 Cobinamide + Biomass + 0.00309647 apo-ACP + 0.0250106 Peptidoglycan polymer (n-1 subunits)